1392836.0 (lanl/friendlyNets): Cysteine and methionine metabolism
Organism: Lachnospiraceae bacterium TWA4
14 reactions and 13 genes.
The model file names no subsystems; reactions are grouped by the subsystem or pathway that their identifiers have in BiGG, VMH, KEGG or MetaCyc, so a group may be only a fragment of its pathway.

1. acetyl-CoA:L-serine O-acetyltransferase (rxn00423_c0), EC 2.3.1.30
   Acetyl-CoA + L-Serine → CoA + O-Acetyl-L-serine  (cytosol)
   Genes: KIR03914.1

2. O3-acetyl-L-serine:hydrogen-sulfide 2-amino-2-carboxyethyltransferase (rxn00649_c0), EC 2.5.1.47, 2.5.1.65
   H2S + O-Acetyl-L-serine → Acetate + L-Cysteine  (cytosol)
   Genes: KIR03512.1

3. L-Cysteine:2-oxoglutarate aminotransferase (rxn00647_c0), EC 2.6.1.1, 2.6.1.3
   2-Oxoglutarate + L-Cysteine ⇌ Mercaptopyruvate + L-Glutamate  (cytosol)
   Genes: KIR02330.1 or KIR02540.1 or KIR03625.1

4. O-Succinyl-L-homoserine succinate-lyase (adding cysteine) (rxn15395_c0), EC 2.5.1.48, 4.2.99.9
   L-Cysteine + O-Succinyl-L-homoserine ⇌ (2R)-2-azaniumyl-4-{[(2R)-2-azaniumyl-2-carboxylatoethyl]sulfanyl}butanoate + Succinate + H+  (cytosol)
   Genes: KIR03513.1

5. Methylthioadenosine methylthioribohydrolase (rxn01021_c0), EC 3.2.2.16, 3.2.2.9
   5-Methylthioadenosine + H2O ⇌ Adenine + 5-Methylthio-D-ribose  (cytosol)
   Genes: (KIR01717.1 or KIR02594.1) and (KIR01717.1 or KIR02594.1)

6. S-Adenosyl-L-homocysteine homocysteinylribohydrolase (rxn00143_c0), EC 3.2.2.9
   H2O + S-Adenosyl-homocysteine ⇌ Adenine + S-Ribosylhomocysteine  (cytosol)
   Genes: KIR01717.1 or KIR02594.1

7. O-acetyl-L-homoserine:hydrogen sulfide S-(3-amino-3-carboxypropyl)transferase (rxn00952_c0), EC 2.5.1.49, 4.2.99.10
   H2S + O-Acetyl-L-homoserine → Acetate + Homocysteine  (cytosol)
   Genes: KIR03513.1

8. 5-Methyltetrahydrofolate:L-homocysteine S-methyltransferase (rxn00693_c0), EC 2.1.1.13
   Homocysteine + 5-Methyltetrahydrofolate ⇌ L-Methionine + Tetrahydrofolate  (cytosol)
   Genes: KIR02463.1

9. ATP:L-methionine S-adenosyltransferase (rxn00126_c0), EC 2.5.1.6
   H2O + ATP + L-Methionine → Phosphate + PPi + S-Adenosyl-L-methionine + H+  (cytosol)
   Genes: KIR02677.1

10. L-methionine:oxidized-thioredoxin S-oxidoreductase (rxn06077_c0), EC 1.8.4.13, 1.8.4.14
   H2O + L-Methionine + trdox ⇌ L-Methionine S-oxide + trdrd  (cytosol)
   Genes: KIR03556.1

11. O-acetyl-L-homoserine acetate-lyase (L-homocysteine forming) (rxn06078_c0)
   O-Acetyl-L-homoserine + H2S2O3 + trdrd → Acetate + H+ + Sulfite + Homocysteine + trdox  (cytosol)
   Genes: KIR03513.1

12. S-Adenosyl-L-homocysteine hydrolase (rxn00141_c0), EC 3.3.1.1
   H2O + S-Adenosyl-homocysteine ⇌ Homocysteine + Adenosine  (cytosol)
   Genes: KIR01283.1

13. Succinyl-CoA:L-homoserine O-succinyltransferase (rxn01304_c0), EC 2.3.1.46
   Succinyl-CoA + L-Homoserine → CoA + O-Succinyl-L-homoserine  (cytosol)
   Genes: KIR04007.1

14. O4-succinyl-L-homoserine:hydrogen sulfide S-(3-amino-3-carboxypropyl)transferase (rxn05957_c0), EC 2.5.1.-, 2.5.1.48
   O-Succinyl-L-homoserine + H2S → Succinate + Homocysteine  (cytosol)
   Genes: KIR03513.1